AGORA2 Bacillus atrophaeus ATCC 49822 1: Phenylalanine metabolism
Organism: Bacillus atrophaeus ATCC 49822 1
11 reactions and 22 genes.

reaction | equation | compartment | EC | gene rule | PMID
DDPA: 3-deoxy-D-arabino-heptulosonate 7-phosphate synthetase | D-Erythrose 4-phosphate + H2O + Phosphoenolpyruvate => 2-Dehydro-3-deoxy-D-arabino-heptonate 7-phosphate + phosphate | cytosol | 4.1.2.15 | g.3133.peg.3150 and unknown genes | -
DHQS: 3-dehydroquinate synthase | 2-Dehydro-3-deoxy-D-arabino-heptonate 7-phosphate => 3-Dehydroquinate + phosphate | cytosol | 4.2.3.4 | g.3133.peg.1969 | -
DHQTi: 3-dehydroquinate dehydratase, irreversible | 3-Dehydroquinate => 3-Dehydroshikimate + H2O | cytosol | 4.2.1.10 | (g.3133.peg.1354 or g.3133.peg.3329) or g.3133.peg.681 | -
SHK3Dr: shikimate dehydrogenase | 3-Dehydroshikimate + H+ + NADPH <=> NADP+ + Shikimate | cytosol | 1.1.1.25 | g.3133.peg.784 or g.3133.peg.3431 | -
SHKK: shikimate kinase | ATP + Shikimate => ADP + H+ + Shikimate 5-phosphate | cytosol | 2.7.1.71 | 743710.3.2879_1.peg | -
PSCVT: 3-phosphoshikimate 1-carboxyvinyltransferase | Phosphoenolpyruvate + Shikimate 5-phosphate <=> 5-O-(1-Carboxyvinyl)-3-phosphoshikimate + phosphate | cytosol | 2.5.1.19 | 743710.3.1977_6.peg | -
CHORS: chorismate synthase | 5-O-(1-Carboxyvinyl)-3-phosphoshikimate => chorismate + phosphate | cytosol | 4.2.3.5 | 743710.3.1966_9.peg | -
CHORM: chorismate mutase | chorismate => Prephenate | cytosol | 5.4.99.5 | 743710.3.1968_11.peg or 743710.3.3790_10.peg | -
LARGNAT: L-arogenate:2-oxoglutarate aminotransferase | L-Arogenate + Oxaloacetate <=> L-aspartate + Prephenate | cytosol | 2.6.1.57 | 743710.3.1050_21.peg or 743710.3.1355_21.peg or 743710.3.1975_17_20.peg or 743710.3.1975_17_20.peg or 743710.3.2003_21.peg or 743710.3.3016_21.peg or 743710.3.3036_21.peg or 743710.3.3315_21.peg or 743710.3.3517_21.peg or 743710.3.3518_21.peg | -
PPNDH: prephenate dehydratase | H+ + Prephenate => CO2 + H2O + keto-phenylpyruvate | cytosol | 4.2.1.51 | 743710.3.324_13.peg | -
PHETA1: Phenylalanine Transaminase | 2-Oxoglutarate + L-phenylalanine <=> L-glutamate + keto-phenylpyruvate | cytosol | 2.6.1.1, 2.6.1.42, 2.6.1.5, 2.6.1.57, 2.6.1.58, 2.6.1.9 | 743710.3.1050_21.peg or 743710.3.1355_21.peg or 743710.3.1975_17_20.peg or 743710.3.1975_17_20.peg or 743710.3.2003_21.peg or 743710.3.3016_21.peg or 743710.3.3036_21.peg or 743710.3.3315_21.peg or 743710.3.3517_21.peg or 743710.3.3518_21.peg | -

Genes: 743710.3.1968_11.peg, 743710.3.3790_10.peg, 743710.3.1966_9.peg, g.3133.peg.3150, g.3133.peg.1969, g.3133.peg.1354, g.3133.peg.3329, g.3133.peg.681, 743710.3.1050_21.peg, 743710.3.1355_21.peg, 743710.3.1975_17_20.peg, 743710.3.2003_21.peg, 743710.3.3016_21.peg, 743710.3.3036_21.peg, 743710.3.3315_21.peg, 743710.3.3517_21.peg, 743710.3.3518_21.peg, 743710.3.324_13.peg, 743710.3.1977_6.peg, g.3133.peg.784, g.3133.peg.3431, 743710.3.2879_1.peg